Cofactor recycling in Chlamydomonas reinhardtii
Subsystem of iCre1355_mixo (pramotec/GSMN_chlamy), a genome-scale metabolic model of Chlamydomonas reinhardtii. It holds 4 reactions and 11 genes.

1. ferrocytochrome c recycle, chloroplast (CY_focytc_h)
   Ferricytochrome c ⇌ Ferrocytochrome c  (chloroplast)
   Genes: Cre16.g670950.t1.2 or Cre16.g651050.t1.2

2. ferrocytochrome b5 recycle, cytosol (CY_focytb5_c)
   Ferricytochrome b5 ⇌ Ferrocytochrome b5  (cytosol)
   Genes: Cre16.g659350.t1.2 or Cre16.g659300.t1.1 or (Cre13.g574800.t1.2 or Cre13.g574800.t2.1) or Cre13.g586550.t1.2 or Cre16.g659250.t1.2

3. electron transfer flavoprotein (ETF)
   Electron transfer flavoprotein oxidized + FADH2 → Electron transfer flavoprotein reduced + FAD  (mitochondria)
   Genes: Cre16.g687950.t1.2 and Cre12.g554953.t1.1

4. Electron transfer flavoprotein-ubiquinone oxidoreductase (ETFQO)
   Electron transfer flavoprotein reduced + Ubiquinone → Electron transfer flavoprotein oxidized + Ubiquinol  (mitochondria)
   Genes: Cre02.g094300.t1.2